A KEGG organism pathway
Organism: Natronococcus occultus (Prokaryotes > Archaea > Methanobacteriota > Natronococcus) (part 3 of 6)
Projected from a reference pathway through KEGG orthologs, so not all of it need apply to this organism.

## Reaction sequence 38 (genes listed for only part of it)
6) Hydroxymethylbilane <=> Uroporphyrinogen III. Hydroxymethylbilane <=> Uroporphyrinogen III + H2O (R03165, EC 4.2.1.75). Catalysed by uroporphyrinogen-III synthase: Natoc_3989.
7) Uroporphyrinogen III <=> Coproporphyrinogen III. Uroporphyrinogen III <=> Coproporphyrinogen III + 4 CO2 (R03197, EC 4.1.1.37). Catalysed by uroporphyrinogen decarboxylase: Natoc_3688.
8) Coproporphyrinogen III <=> Protoporphyrinogen IX. Reaction R03220 or R06895. No gene is listed for this step.
9) Protoporphyrinogen IX <=> Protoporphyrin. Protoporphyrinogen IX + 3 Oxygen <=> Protoporphyrin + 3 Hydrogen peroxide (R03222, EC 1.3.3.4). Catalysed by protoporphyrinogen/coproporphyrinogen III oxidase: Natoc_3690. Alternatively: Protoporphyrinogen IX + 3 Quinone <=> Protoporphyrin + 3 Hydroquinone (R09489, EC 1.3.5.3). Catalysed by menaquinone-dependent protoporphyrinogen oxidase: Natoc_2316.
10) Protoporphyrin <=> Heme. Protoporphyrin + Fe2+ <=> Heme + 2 H+ (R00310, EC 4.98.1.1). Catalysed by protoporphyrin/coproporphyrin ferrochelatase: Natoc_3689.

## Reaction sequence 39
1) L-Glutamyl-tRNA(Glu) <=> (S)-4-Amino-5-oxopentanoate. Reaction R04109 (Natoc_2034), as in step 2 of reaction sequence 38.
2) (S)-4-Amino-5-oxopentanoate <=> 5-Aminolevulinate. Reaction R02272 (Natoc_0289, Natoc_3984), as in step 3 of reaction sequence 38.
3) 5-Aminolevulinate <=> Porphobilinogen. Reaction R00036 (Natoc_3982), as in step 4 of reaction sequence 38.
4) Porphobilinogen <=> Hydroxymethylbilane. Reaction R00084 (Natoc_3987), as in step 5 of reaction sequence 38.
5) Hydroxymethylbilane <=> Uroporphyrinogen III. Reaction R03165 (Natoc_3989), as in step 6 of reaction sequence 38.
6) Uroporphyrinogen III <=> Coproporphyrinogen III. Reaction R03197 (Natoc_3688), as in step 7 of reaction sequence 38.
7) Coproporphyrinogen III <=> Coproporphyrin III. Coproporphyrinogen III + 3 Oxygen <=> Coproporphyrin III + 3 Hydrogen peroxide (R04178, EC 1.3.3.15). Catalysed by protoporphyrinogen/coproporphyrinogen III oxidase: Natoc_3690.
8) Coproporphyrin III <=> Fe-coproporphyrin III. Fe-coproporphyrin III + 2 H+ <=> Coproporphyrin III + Fe2+ (R11329, EC 4.99.1.9). Catalysed by protoporphyrin/coproporphyrin ferrochelatase: Natoc_3689.
9) Fe-coproporphyrin III <=> Heme. Fe-coproporphyrin III + 2 Hydrogen peroxide <=> Heme + 2 CO2 + 4 H2O (R11522, EC 1.3.98.5). Catalysed by hydrogen peroxide-dependent heme synthase: Natoc_2380.

## Reaction sequence 40
1) ADP <=> dADP. dADP + Thioredoxin disulfide + H2O <=> Thioredoxin + ADP (R02017, EC 1.17.4.1). Catalysed by ribonucleoside-diphosphate reductase alpha chain: Natoc_3799.
2) dADP <=> dATP. ATP + dADP <=> ADP + dATP (R01137, EC 2.7.4.6). Catalysed by nucleoside-diphosphate kinase: Natoc_1781.
3) New starting compound: GDP <=> dGDP. dGDP + Thioredoxin disulfide + H2O <=> GDP + Thioredoxin (R02019, EC 1.17.4.1). Catalysed by ribonucleoside-diphosphate reductase alpha chain: Natoc_3799.
4) dGDP <=> dGTP. ATP + dGDP <=> ADP + dGTP (R01857, EC 2.7.4.6). Catalysed by nucleoside-diphosphate kinase: Natoc_1781.
5) New starting compound: CDP <=> dCDP. dCDP + Thioredoxin disulfide + H2O <=> Thioredoxin + CDP (R02024, EC 1.17.4.1). Catalysed by ribonucleoside-diphosphate reductase alpha chain: Natoc_3799.
6) dCDP <=> dCTP. ATP + dCDP <=> ADP + dCTP (R02326, EC 2.7.4.6). Catalysed by nucleoside-diphosphate kinase: Natoc_1781.
7) New starting compound: UDP <=> dUDP. dUDP + Thioredoxin disulfide + H2O <=> Thioredoxin + UDP (R02018, EC 1.17.4.1). Catalysed by ribonucleoside-diphosphate reductase alpha chain: Natoc_3799.
8) dUDP <=> dUTP. ATP + dUDP <=> ADP + dUTP (R02331, EC 2.7.4.6). Catalysed by nucleoside-diphosphate kinase: Natoc_1781.

## Reaction sequence 41 (genes listed for only part of it)
1) L-Aspartate <=> 4-Phospho-L-aspartate. Reaction R00480 (Natoc_0006), as in step 1 of reaction sequence 10.
2) 4-Phospho-L-aspartate <=> L-Aspartate 4-semialdehyde. Reaction R02291 (Natoc_3830), as in step 2 of reaction sequence 10.
3) L-Aspartate 4-semialdehyde <=> (2S,4S)-4-Hydroxy-2,3,4,5-tetrahydrodipicolinate. L-Aspartate 4-semialdehyde + Pyruvate <=> (2S,4S)-4-Hydroxy-2,3,4,5-tetrahydrodipicolinate + H2O (R10147, EC 4.3.3.7). Catalysed by 4-hydroxy-tetrahydrodipicolinate synthase: Natoc_0721, Natoc_1564, Natoc_2164.
4) (2S,4S)-4-Hydroxy-2,3,4,5-tetrahydrodipicolinate <=> 2,3,4,5-Tetrahydrodipicolinate. 2,3,4,5-Tetrahydrodipicolinate + NAD+ + H2O <=> (2S,4S)-4-Hydroxy-2,3,4,5-tetrahydrodipicolinate + NADH + H+ (R04198, EC 1.17.1.8). Catalysed by 4-hydroxy-tetrahydrodipicolinate reductase: Natoc_0722. Alternatively: 2,3,4,5-Tetrahydrodipicolinate + NADP+ + H2O <=> (2S,4S)-4-Hydroxy-2,3,4,5-tetrahydrodipicolinate + NADPH + H+ (R04199, EC 1.17.1.8). Catalysed by 4-hydroxy-tetrahydrodipicolinate reductase: Natoc_0722.
5) 2,3,4,5-Tetrahydrodipicolinate <=> N-Succinyl-2-L-amino-6-oxoheptanedioate. Succinyl-CoA + 2,3,4,5-Tetrahydrodipicolinate + H2O <=> CoA + N-Succinyl-2-L-amino-6-oxoheptanedioate (R04365, EC 2.3.1.117). Catalysed by 2,3,4,5-tetrahydropyridine-2,6-dicarboxylate N-succinyltransferase: Natoc_0723.
6) N-Succinyl-2-L-amino-6-oxoheptanedioate <=> N-Succinyl-LL-2,6-diaminoheptanedioate. Reaction R04475. No gene is listed for this step.
7) N-Succinyl-LL-2,6-diaminoheptanedioate <=> LL-2,6-Diaminoheptanedioate. N-Succinyl-LL-2,6-diaminoheptanedioate + H2O <=> Succinate + LL-2,6-Diaminoheptanedioate (R02734, EC 3.5.1.18). Catalysed by succinyl-diaminopimelate desuccinylase: Natoc_0765.
8) LL-2,6-Diaminoheptanedioate <=> meso-2,6-Diaminoheptanedioate. Reaction R02735. No gene is listed for this step.
9) meso-2,6-Diaminoheptanedioate <=> L-Lysine. meso-2,6-Diaminoheptanedioate <=> L-Lysine + CO2 (R00451, EC 4.1.1.20). Catalysed by diaminopimelate decarboxylase: Natoc_0763.

## Reaction sequence 42 (genes listed for only part of it)
1) Glycine <=> L-Serine. Reaction R00945 (Natoc_1537, Natoc_3112, Natoc_3304), as in step 1 of reaction sequence 21.
2) L-Serine <=> Hydroxypyruvate. L-Serine + Glyoxylate <=> Hydroxypyruvate + Glycine (R00588, EC 2.6.1.45). Catalysed by alanine-glyoxylate transaminase / serine-glyoxylate transaminase / serine-pyruvate transaminase: Natoc_1744.
3) Hydroxypyruvate <=> D-Glycerate. Reaction R01388. No gene is listed for this step.
4) D-Glycerate <=> 2-Phospho-D-glycerate. D-Glycerate + ATP <=> 2-Phospho-D-glycerate + ADP (R08572, EC 2.7.1.165). Catalysed by glycerate 2-kinase: Natoc_4314.
5) 2-Phospho-D-glycerate <=> Phosphoenolpyruvate. Reaction R00658 (Natoc_1805), as in step 2 of reaction sequence 6.
6) Phosphoenolpyruvate <=> Oxaloacetate. Reaction R00345 (Natoc_1416), as in step 3 of reaction sequence 35.
7) Oxaloacetate <=> (S)-Malate. Reaction R00342 (Natoc_4026), as in step 14 of reaction sequence 1.
8) (S)-Malate <=> L-Malyl-CoA. Reaction R01256. No gene is listed for this step.
9) L-Malyl-CoA <=> Glyoxylate. Reaction R00473 (Natoc_4308), as in step 12 of reaction sequence 1.
10) Glyoxylate <=> Glycine. Reaction R00588 (Natoc_1744), as in step 2 of reaction sequence 42.

## Reaction sequence 43 (genes listed for only part of it)
1) L-Aspartate <=> 4-Phospho-L-aspartate. Reaction R00480 (Natoc_0006), as in step 1 of reaction sequence 10.
2) 4-Phospho-L-aspartate <=> L-Aspartate 4-semialdehyde. Reaction R02291 (Natoc_3830), as in step 2 of reaction sequence 10.
3) L-Aspartate 4-semialdehyde <=> L-Homoserine. Reaction R01773 (Natoc_2126), as in step 3 of reaction sequence 10. Alternatively: Reaction R01775 (Natoc_2126), as in step 3 of reaction sequence 10.
4) L-Homoserine <=> O-Succinyl-L-homoserine. Succinyl-CoA + L-Homoserine <=> CoA + O-Succinyl-L-homoserine (R01777, EC 2.3.1.46). Catalysed by homoserine O-acetyltransferase/O-succinyltransferase: Natoc_3944, Natoc_4129.
5) O-Succinyl-L-homoserine <=> L-Cystathionine. Reaction R03260. No gene is listed for this step.
6) From the product of step 3: L-Homoserine <=> O-Phospho-L-homoserine. Reaction R01771 (Natoc_2066), as in step 4 of reaction sequence 10.
7) O-Phospho-L-homoserine <=> L-Cystathionine. Reaction R13363. No gene is listed for this step.
8) L-Cystathionine <=> L-Homocysteine. Reaction R01286. No gene is listed for this step.
9) L-Homocysteine <=> L-Methionine. 5-Methyltetrahydropteroyltri-L-glutamate + L-Homocysteine <=> Tetrahydropteroyltri-L-glutamate + L-Methionine (R04405, EC 2.1.1.14). Catalysed by 5-methyltetrahydropteroyltriglutamate--homocysteine methyltransferase: Natoc_2600, Natoc_2601, Natoc_4231.

## Reaction sequence 44 (genes listed for only part of it)
1) Uroporphyrinogen III <=> Precorrin 2. Reaction R03194 (Natoc_3988), as in step 1 of reaction sequence 36.
2) Precorrin 2 <=> Precorrin 3A. S-Adenosyl-L-methionine + Precorrin 2 <=> S-Adenosyl-L-homocysteine + Precorrin 3A + H+ (R03948, EC 2.1.1.130). Catalysed by precorrin-2/cobalt-factor-2 C20-methyltransferase: Natoc_4262.
3) Precorrin 3A <=> Precorrin 3B. Reaction R05217. No gene is listed for this step.
4) Precorrin 3B <=> Precorrin 4. S-Adenosyl-L-methionine + Precorrin 3B <=> S-Adenosyl-L-homocysteine + Precorrin 4 (R05180, EC 2.1.1.131). Catalysed by precorrin-3B C17-methyltransferase / cobalt-factor III methyltransferase: Natoc_4258, Natoc_4259.
5) Precorrin 4 <=> Precorrin 5. S-Adenosyl-L-methionine + Precorrin 4 <=> S-Adenosyl-L-homocysteine + Precorrin 5 (R05181, EC 2.1.1.133). Catalysed by precorrin-4/cobalt-precorrin-4 C11-methyltransferase: Natoc_4261.
6) Precorrin 5 <=> Precorrin 6X. Reaction R05219. No gene is listed for this step.
7) Precorrin 6X <=> Precorrin 6Y. Reaction R05150. No gene is listed for this step.
8) Precorrin 6Y <=> Precorrin 8X. Reaction R05149. No gene is listed for this step.
9) Precorrin 8X <=> Hydrogenobyrinate (R05177, EC 5.4.99.61). Catalysed by precorrin-8X/cobalt-precorrin-8 methylmutase: Natoc_4265.
10) Hydrogenobyrinate <=> Hydrogenobyrinate a,c diamide. Hydrogenobyrinate + 2 L-Glutamine + 2 ATP + 2 H2O <=> Hydrogenobyrinate a,c diamide + 2 Orthophosphate + 2 L-Glutamate + 2 ADP (R05224, EC 6.3.5.9). Catalysed by cobyrinic acid a,c-diamide synthase: Natoc_1096.
11) Hydrogenobyrinate a,c diamide <=> Cob(II)yrinate a,c diamide. Hydrogenobyrinate a,c diamide + Cobalt ion + ATP + H2O <=> Cob(II)yrinate a,c diamide + Orthophosphate + ADP + H+ (R05227, EC 6.6.1.2). Catalysed by cobaltochelatase CobN: Natoc_4266.

## Reaction sequence 45 (genes listed for only part of it)
1) Chorismate <=> Isochorismate (R01717, EC 5.4.4.2). Catalysed by menaquinone-specific isochorismate synthase: Natoc_1679.
2) Isochorismate <=> 2-Succinyl-5-enolpyruvyl-6-hydroxy-3-cyclohexene-1-carboxylate. Isochorismate + 2-Oxoglutarate <=> 2-Succinyl-5-enolpyruvyl-6-hydroxy-3-cyclohexene-1-carboxylate + CO2 (R08165, EC 2.2.1.9). Catalysed by 2-succinyl-5-enolpyruvyl-6-hydroxy-3-cyclohexene-1-carboxylate synthase: Natoc_1678.
3) 2-Succinyl-5-enolpyruvyl-6-hydroxy-3-cyclohexene-1-carboxylate <=> (1R,6R)-6-Hydroxy-2-succinylcyclohexa-2,4-diene-1-carboxylate. Reaction R08166. No gene is listed for this step.
4) (1R,6R)-6-Hydroxy-2-succinylcyclohexa-2,4-diene-1-carboxylate <=> 2-Succinylbenzoate. 2-Succinylbenzoate + H2O <=> (1R,6R)-6-Hydroxy-2-succinylcyclohexa-2,4-diene-1-carboxylate (R04031, EC 4.2.1.113). Catalysed by o-succinylbenzoate synthase: Natoc_1667.
5) 2-Succinylbenzoate <=> 2-Succinylbenzoyl-CoA. ATP + 2-Succinylbenzoate + CoA <=> AMP + Diphosphate + 2-Succinylbenzoyl-CoA (R04030, EC 6.2.1.26). Catalysed by o-succinylbenzoate---CoA ligase: Natoc_1666.
6) 2-Succinylbenzoyl-CoA <=> 1,4-Dihydroxy-2-naphthoyl-CoA. 2-Succinylbenzoyl-CoA <=> 1,4-Dihydroxy-2-naphthoyl-CoA + H2O (R07263, EC 4.1.3.36). Catalysed by naphthoate synthase: Natoc_1672.
7) 1,4-Dihydroxy-2-naphthoyl-CoA <=> 1,4-Dihydroxy-2-naphthoate. Reaction R07262. No gene is listed for this step.
8) 1,4-Dihydroxy-2-naphthoate + all-trans-Polyprenyl diphosphate <=> Demethylmenaquinol. all-trans-Polyprenyl diphosphate + 1,4-Dihydroxy-2-naphthoate <=> Demethylmenaquinol + Diphosphate + CO2 (R10757, EC 2.5.1.74). Catalysed by 1,4-dihydroxy-2-naphthoate polyprenyltransferase: Natoc_1668.
9) Demethylmenaquinol <=> Menaquinol. Reaction R09736. No gene is listed for this step.

## Reaction sequence 46 (genes listed for only part of it)
1) Cob(II)yrinate a,c diamide <=> Adenosyl cobyrinate a,c diamide. 2 ATP + 2 Cob(II)yrinate a,c diamide + [Reduced NADPH---hemoprotein reductase] <=> 2 Triphosphate + 2 Adenosyl cobyrinate a,c diamide + [Oxidized NADPH---hemoprotein reductase] (R12184, EC 2.5.1.17). Catalysed by cob(I)alamin adenosyltransferase: Natoc_2843; cob(I)alamin adenosyltransferase: Natoc_3219.
2) Adenosyl cobyrinate a,c diamide <=> Adenosyl cobyrinate hexaamide. Adenosyl cobyrinate a,c diamide + 4 L-Glutamine + 4 ATP + 4 H2O <=> Adenosyl cobyrinate hexaamide + 4 L-Glutamate + 4 Orthophosphate + 4 ADP (R05225, EC 6.3.5.10). Catalysed by adenosylcobyric acid synthase: Natoc_3224.
3) Adenosyl cobyrinate hexaamide <=> Adenosyl cobinamide. ATP + Adenosyl cobyrinate hexaamide + (R)-1-Aminopropan-2-ol <=> ADP + Orthophosphate + Adenosyl cobinamide (R07302, EC 6.3.1.10). Catalysed by adenosylcobinamide-phosphate synthase: Natoc_1885.
4) Adenosyl cobinamide <=> Adenosyl cobinamide phosphate. Reaction R05221 or R06558. No gene is listed for this step.
- Alternative to steps 3-4: Adenosyl cobyrinate hexaamide <=> Adenosyl cobinamide phosphate. Adenosyl cobyrinate hexaamide + D-1-Aminopropan-2-ol O-phosphate + ATP <=> Adenosyl cobinamide phosphate + ADP + Orthophosphate (R06529, EC 6.3.1.10). Catalysed by adenosylcobinamide-phosphate synthase: Natoc_1885.
5) Adenosyl cobinamide phosphate <=> Adenosine-GDP-cobinamide. Adenosyl cobinamide phosphate + GTP <=> Adenosine-GDP-cobinamide + Diphosphate (R05222, EC 2.7.7.62). Catalysed by adenosylcobinamide-phosphate guanylyltransferase: Natoc_1887.
6) New starting compound: Dimethylbenzimidazole <=> N1-(5-Phospho-alpha-D-ribosyl)-5,6-dimethylbenzimidazole. Reaction R04148. No gene is listed for this step.
7) N1-(5-Phospho-alpha-D-ribosyl)-5,6-dimethylbenzimidazole <=> alpha-Ribazole. Reaction R04594. No gene is listed for this step.
8) Adenosine-GDP-cobinamide + alpha-Ribazole <=> Cobamide coenzyme. Cobamide coenzyme + GMP <=> Adenosine-GDP-cobinamide + alpha-Ribazole (R05223, EC 2.7.8.26). Catalysed by adenosylcobinamide-GDP ribazoletransferase: Natoc_1886.

## Reaction sequence 47
1) UDP <=> dUDP. Reaction R02018 (Natoc_3799), as in step 7 of reaction sequence 40.
2) dUDP <=> dUTP. Reaction R02331 (Natoc_1781), as in step 8 of reaction sequence 40.
3) dUTP <=> dUMP. dUTP + H2O <=> dUMP + Diphosphate (R02100, EC 3.6.1.23). Catalysed by dUTP diphosphatase: Natoc_2307.
4) dUMP <=> dTMP. dUMP + 5,10-Methylenetetrahydrofolate <=> Dihydrofolate + dTMP (R02101, EC 2.1.1.45). Catalysed by thymidylate synthase: Natoc_1550.
5) dTMP <=> dTDP. ATP + dTMP <=> ADP + dTDP (R02094, EC 2.7.4.9). Catalysed by dTMP kinase: Natoc_0459.
6) dTDP <=> dTTP. ATP + dTDP <=> ADP + dTTP (R02093, EC 2.7.4.6). Catalysed by nucleoside-diphosphate kinase: Natoc_1781.

## Reaction sequence 48 (genes listed for only part of it)
1) Phosphoenolpyruvate + D-Erythrose 4-phosphate <=> 2-Dehydro-3-deoxy-D-arabino-heptonate 7-phosphate. Reaction R01826. No gene is listed for this step.
2) 2-Dehydro-3-deoxy-D-arabino-heptonate 7-phosphate <=> 3-Dehydroquinate. Reaction R03083. No gene is listed for this step.
3) 3-Dehydroquinate <=> 3-Dehydroshikimate. 3-Dehydroquinate <=> 3-Dehydroshikimate + H2O (R03084, EC 4.2.1.10). Catalysed by 3-dehydroquinate dehydratase I: Natoc_0623.
4) 3-Dehydroshikimate <=> Shikimate. Shikimate + NADP+ <=> 3-Dehydroshikimate + NADPH + H+ (R02413, EC 1.1.1.25). Catalysed by shikimate dehydrogenase: Natoc_0692.
5) Shikimate <=> Shikimate 3-phosphate. ATP + Shikimate <=> ADP + Shikimate 3-phosphate (R02412, EC 2.7.1.71). Catalysed by shikimate kinase: Natoc_3340.
6) Shikimate 3-phosphate <=> 5-O-(1-Carboxyvinyl)-3-phosphoshikimate. Phosphoenolpyruvate + Shikimate 3-phosphate <=> Orthophosphate + 5-O-(1-Carboxyvinyl)-3-phosphoshikimate (R03460, EC 2.5.1.19). Catalysed by 3-phosphoshikimate 1-carboxyvinyltransferase: Natoc_0913.
7) 5-O-(1-Carboxyvinyl)-3-phosphoshikimate <=> Chorismate. 5-O-(1-Carboxyvinyl)-3-phosphoshikimate <=> Chorismate + Orthophosphate (R01714, EC 4.2.3.5). Catalysed by chorismate synthase: Natoc_0907.

## Reaction sequence 49
1) L-Aspartate <=> Iminoaspartate. L-Aspartate + Oxygen <=> Iminoaspartate + Hydrogen peroxide (R00481, EC 1.4.3.16). Catalysed by L-aspartate oxidase: Natoc_0365.
2) Iminoaspartate <=> Quinolinate. Quinolinate + 2 H2O + Orthophosphate <=> Iminoaspartate + Glycerone phosphate (R04292, EC 2.5.1.72). Catalysed by quinolinate synthase: Natoc_0366.
3) Quinolinate <=> Nicotinate D-ribonucleotide. Nicotinate D-ribonucleotide + Diphosphate + CO2 <=> Quinolinate + 5-Phospho-alpha-D-ribose 1-diphosphate (R03348, EC 2.4.2.19). Catalysed by nicotinate-nucleotide pyrophosphorylase (carboxylating): Natoc_0364.
4) Nicotinate D-ribonucleotide <=> Deamino-NAD+. ATP + Nicotinate D-ribonucleotide <=> Diphosphate + Deamino-NAD+ (R03005, EC 2.7.7.1). Catalysed by nicotinamide-nucleotide adenylyltransferase: Natoc_0645.
5) Deamino-NAD+ <=> NAD+. ATP + Deamino-NAD+ + Ammonia <=> AMP + Diphosphate + NAD+ (R00189, EC 6.3.1.5). Catalysed by NAD+ synthase: Natoc_0324, Natoc_0544, Natoc_2404.

## Reaction sequence 50 (genes listed for only part of it)
1) GTP <=> 2,5-Diamino-6-(5-phospho-D-ribosylamino)pyrimidin-4(3H)-one. Reaction R00425. No gene is listed for this step.
2) 2,5-Diamino-6-(5-phospho-D-ribosylamino)pyrimidin-4(3H)-one => 2,5-Diamino-6-(5-phospho-D-ribitylamino)pyrimidin-4(3H)-one. 2,5-Diamino-6-(5-phospho-D-ribosylamino)pyrimidin-4(3H)-one + NADH + H+ <=> 2,5-Diamino-6-(5-phospho-D-ribitylamino)pyrimidin-4(3H)-one + NAD+ (R09375, EC 1.1.1.302). Catalysed by 2,5-diamino-6-(ribosylamino)-4(3H)-pyrimidinone 5'-phosphate reductase: Natoc_3213. Alternatively: 2,5-Diamino-6-(5-phospho-D-ribosylamino)pyrimidin-4(3H)-one + NADPH + H+ <=> 2,5-Diamino-6-(5-phospho-D-ribitylamino)pyrimidin-4(3H)-one + NADP+ (R09376, EC 1.1.1.302). Catalysed by 2,5-diamino-6-(ribosylamino)-4(3H)-pyrimidinone 5'-phosphate reductase: Natoc_3213.
3) 2,5-Diamino-6-(5-phospho-D-ribitylamino)pyrimidin-4(3H)-one <=> 5-Amino-6-(5'-phospho-D-ribitylamino)uracil. Reaction R09377. No gene is listed for this step.
4) 5-Amino-6-(5'-phospho-D-ribitylamino)uracil <=> 5-Amino-6-(1-D-ribitylamino)uracil. Reaction R07280. No gene is listed for this step.
5) New starting compound: D-Ribulose 5-phosphate <=> L-3,4-Dihydroxybutan-2-one 4-phosphate. D-Ribulose 5-phosphate <=> L-3,4-Dihydroxybutan-2-one 4-phosphate + Formate (R07281, EC 4.1.99.12). Catalysed by 3,4-dihydroxy 2-butanone 4-phosphate synthase: Natoc_2633.
6) 5-Amino-6-(1-D-ribitylamino)uracil + L-3,4-Dihydroxybutan-2-one 4-phosphate <=> 6,7-Dimethyl-8-(D-ribityl)lumazine. 5-Amino-6-(1-D-ribitylamino)uracil + L-3,4-Dihydroxybutan-2-one 4-phosphate <=> 6,7-Dimethyl-8-(D-ribityl)lumazine + 2 H2O + Orthophosphate (R04457, EC 2.5.1.78). Catalysed by 6,7-dimethyl-8-ribityllumazine synthase: Natoc_0995.
7) 6,7-Dimethyl-8-(D-ribityl)lumazine <=> Riboflavin. 2 6,7-Dimethyl-8-(D-ribityl)lumazine <=> Riboflavin + 5-Amino-6-(1-D-ribitylamino)uracil (R00066, EC 2.5.1.9). Catalysed by riboflavin synthase: Natoc_2080.
8) Riboflavin <=> FMN. Reaction R00549. No gene is listed for this step.
9) FMN <=> FAD. ATP + FMN <=> Diphosphate + FAD (R00161, EC 2.7.7.2). Catalysed by FAD synthetase: Natoc_3786.

## Reaction sequence 51 (genes listed for only part of it)
1) Ammonia <=> L-Glutamine. ATP + L-Glutamate + Ammonia <=> ADP + Orthophosphate + L-Glutamine (R00253, EC 6.3.1.2). Catalysed by glutamine synthetase: Natoc_3355.
2) L-Glutamine <=> Carbamoyl phosphate. 2 ATP + L-Glutamine + HCO3- + H2O <=> 2 ADP + Orthophosphate + L-Glutamate + Carbamoyl phosphate (R00575, EC 6.3.5.5). Catalysed by carbamoyl-phosphate synthase large subunit: Natoc_2218; carbamoyl-phosphate synthase small subunit: Natoc_0774.
3) Carbamoyl phosphate <=> L-Citrulline. Reaction R01398 (Natoc_0153), as in step 1 of reaction sequence 31.
4) L-Citrulline <=> N-(L-Arginino)succinate. Reaction R01954 (Natoc_0145), as in step 2 of reaction sequence 31.
5) N-(L-Arginino)succinate <=> L-Arginine. Reaction R01086 (Natoc_0146), as in step 3 of reaction sequence 31.
6) L-Arginine <=> CO2 + Ammonia. Reaction R13308. No gene is listed for this step.

## Reaction sequence 52 (genes listed for only part of it)
1) Oxaloacetate + Propanoyl-CoA <=> 2-Methylcitrate. 2-Methylcitrate + CoA <=> Propanoyl-CoA + Oxaloacetate + H2O (R00931, EC 2.3.3.5). Catalysed by 2-methylcitrate synthase: Natoc_2190.
2) 2-Methylcitrate <=> 2-Methyl-trans-aconitate. Reaction R11263. No gene is listed for this step.
3) 2-Methyl-trans-aconitate <=> (Z)-But-2-ene-1,2,3-tricarboxylate. Reaction R11264. No gene is listed for this step.
4) (Z)-But-2-ene-1,2,3-tricarboxylate <=> (2S,3R)-3-Hydroxybutane-1,2,3-tricarboxylate. (2S,3R)-3-Hydroxybutane-1,2,3-tricarboxylate <=> (Z)-But-2-ene-1,2,3-tricarboxylate + H2O (R04425, EC 4.2.1.99). Catalysed by aconitate hydratase A / 2-methylisocitrate dehydratase: Natoc_1554.
5) (2S,3R)-3-Hydroxybutane-1,2,3-tricarboxylate <=> Succinate. Reaction R00409. No gene is listed for this step.
6) Succinate <=> Fumarate. Reaction R02164 (Natoc_1156, Natoc_1167, Natoc_1157, Natoc_1159, Natoc_1158), as in step 8 of reaction sequence 2.
7) Fumarate <=> (S)-Malate. Reaction R01082 (Natoc_1705), as in step 9 of reaction sequence 2.
8) (S)-Malate <=> Oxaloacetate. Reaction R00342 (Natoc_4026), as in step 14 of reaction sequence 1.

## Reaction sequence 53 (genes listed for only part of it)
1) L-2-Aminoadipate <=> LysW-gamma-L-alpha-aminoadipate. Reaction R09775. No gene is listed for this step.
2) LysW-gamma-L-alpha-aminoadipate <=> LysW-gamma-L-alpha-aminoadipyl 6-phosphate. LysW-gamma-L-alpha-aminoadipate + ATP <=> LysW-gamma-L-alpha-aminoadipyl 6-phosphate + ADP (R09776, EC 2.7.2.17). Catalysed by [amino group carrier protein]-L-2-aminoadipate/L-glutamate 6-kinase: Natoc_0150.
3) LysW-gamma-L-alpha-aminoadipyl 6-phosphate <=> LysW-gamma-L-alpha-aminoadipate 6-semialdehyde. LysW-gamma-L-alpha-aminoadipyl 6-phosphate + NADPH + H+ <=> LysW-gamma-L-alpha-aminoadipate 6-semialdehyde + NADP+ + Orthophosphate (R09777, EC 1.2.1.103). Catalysed by [amino group carrier protein]-6-phospho-L-2-aminoadipate/5-phospho-L-glutamate reductase: Natoc_0149.
4) LysW-gamma-L-alpha-aminoadipate 6-semialdehyde <=> LysW-gamma-L-lysine. LysW-gamma-L-alpha-aminoadipate 6-semialdehyde + L-Glutamate <=> LysW-gamma-L-lysine + 2-Oxoglutarate (R09778, EC 2.6.1.118). Catalysed by [amino-group carrier protein]-gamma-(L-lysyl/L-ornithyl)-L-glutamate aminotransferase: Natoc_0151.
5) LysW-gamma-L-lysine <=> L-Lysine. LysW-gamma-L-lysine + H2O <=> L-Lysine + alpha-Aminoadipate carrier protein LysW (R09779, EC 3.5.1.130). Catalysed by [amino group carrier protein]-lysine/ornithine hydrolase: Natoc_0152.

## Reaction sequence 54 (genes listed for only part of it)
1) Uracil <=> 5,6-Dihydrouracil. Reaction R00978 or R00977. No gene is listed for this step.
2) 5,6-Dihydrouracil <=> 3-Ureidopropionate. 5,6-Dihydrouracil + H2O <=> 3-Ureidopropionate (R02269, EC 3.5.2.2). Catalysed by dihydropyrimidinase: Natoc_3149.
3) 3-Ureidopropionate <=> beta-Alanine. 3-Ureidopropionate + H2O <=> beta-Alanine + CO2 + Ammonia (R00905, EC 3.5.1.6). Catalysed by beta-ureidopropionase / N-carbamoyl-L-amino-acid hydrolase: Natoc_1436, Natoc_3119.
4) New starting compound: Thymine <=> (R)-5,6-Dihydrothymine. Reaction R01415 or R11026. No gene is listed for this step.
5) (R)-5,6-Dihydrothymine <=> (R)-3-Ureidoisobutyrate. (R)-5,6-Dihydrothymine + H2O <=> (R)-3-Ureidoisobutyrate (R03055, EC 3.5.2.2). Catalysed by dihydropyrimidinase: Natoc_3149.
6) (R)-3-Ureidoisobutyrate <=> (R)-3-Amino-2-methylpropanoate. (R)-3-Ureidoisobutyrate + H2O <=> (R)-3-Amino-2-methylpropanoate + CO2 + Ammonia (R04666, EC 3.5.1.6). Catalysed by beta-ureidopropionase / N-carbamoyl-L-amino-acid hydrolase: Natoc_1436, Natoc_3119.

## Reaction sequence 55 (genes listed for only part of it)
1) IMP <=> Xanthosine 5'-phosphate. IMP + NAD+ + H2O <=> Xanthosine 5'-phosphate + NADH + H+ (R01130, EC 1.1.1.205). Catalysed by IMP dehydrogenase: Natoc_3630.
2) Xanthosine 5'-phosphate <=> GMP. ATP + Xanthosine 5'-phosphate + Ammonia <=> AMP + Diphosphate + GMP (R01230, EC 6.3.5.2). Catalysed by GMP synthase (glutamine-hydrolysing): Natoc_0024, Natoc_1447, Natoc_3958. Alternatively: ATP + Xanthosine 5'-phosphate + L-Glutamine + H2O <=> AMP + Diphosphate + GMP + L-Glutamate (R01231, EC 6.3.5.2). Catalysed by GMP synthase (glutamine-hydrolysing): Natoc_0024, Natoc_1447, Natoc_3958.
3) GMP <=> GDP. Reaction R00332. No gene is listed for this step.
4) GDP <=> GTP. ATP + GDP <=> ADP + GTP (R00330, EC 2.7.4.6). Catalysed by nucleoside-diphosphate kinase: Natoc_1781.

## Reaction sequence 56 (genes listed for only part of it)
1) Xanthine <=> Urate. Reaction R02103 or R02107. No gene is listed for this step.
2) Urate <=> 5-Hydroxyisourate. Urate + Oxygen + H2O <=> 5-Hydroxyisourate + Hydrogen peroxide (R02106, EC 1.7.3.3). Catalysed by urate oxidase / 2-oxo-4-hydroxy-4-carboxy-5-ureidoimidazoline decarboxylase: Natoc_3147.
3) 5-Hydroxyisourate <=> 5-Hydroxy-2-oxo-4-ureido-2,5-dihydro-1H-imidazole-5-carboxylate. 5-Hydroxyisourate + H2O <=> 5-Hydroxy-2-oxo-4-ureido-2,5-dihydro-1H-imidazole-5-carboxylate (R06601, EC 3.5.2.17). Catalysed by 5-hydroxyisourate hydrolase: Natoc_3148.
4) 5-Hydroxy-2-oxo-4-ureido-2,5-dihydro-1H-imidazole-5-carboxylate <=> (S)-Allantoin. 5-Hydroxy-2-oxo-4-ureido-2,5-dihydro-1H-imidazole-5-carboxylate <=> (S)-Allantoin + CO2 (R06604, EC 4.1.1.97). Catalysed by 2-oxo-4-hydroxy-4-carboxy-5-ureidoimidazoline decarboxylase: Natoc_3146; urate oxidase / 2-oxo-4-hydroxy-4-carboxy-5-ureidoimidazoline decarboxylase: Natoc_3147.
5) (S)-Allantoin <=> Allantoate. (S)-Allantoin + H2O <=> Allantoate (R02425, EC 3.5.2.5). Catalysed by allantoinase: Natoc_3212.
6) Allantoate <=> Urea. Reaction R02422. No gene is listed for this step.

## Reaction sequence 57 (genes listed for only part of it)
1) Betaine <=> N,N-Dimethylglycine. Reaction R13016. No gene is listed for this step.
2) N,N-Dimethylglycine <=> Sarcosine. N,N-Dimethylglycine + Tetrahydrofolate + Oxygen <=> Sarcosine + 5,10-Methylenetetrahydrofolate + Hydrogen peroxide (R01564, EC 1.5.3.10). Catalysed by dimethylglycine oxidase: Natoc_3307.
3) Sarcosine <=> Glycine. Sarcosine + H2O + Oxygen <=> Glycine + Formaldehyde + Hydrogen peroxide (R00610, EC 1.5.3.1). Catalysed by sarcosine oxidase: Natoc_2313.
4) Glycine <=> L-Serine. Reaction R00945 (Natoc_1537, Natoc_3112, Natoc_3304), as in step 1 of reaction sequence 21.
5) L-Serine <=> Pyruvate. L-Serine <=> Pyruvate + Ammonia (R00220, EC 4.3.1.19). Catalysed by threonine dehydratase: Natoc_1839, Natoc_2192, Natoc_3110, Natoc_3306, Natoc_4331.

## Reaction sequence 58
1) Chorismate <=> Prephenate (R01715, EC 5.4.99.5). Catalysed by chorismate mutase: Natoc_3339.
2) Prephenate <=> Phenylpyruvate. Prephenate <=> Phenylpyruvate + H2O + CO2 (R01373, EC 4.2.1.51). Catalysed by prephenate dehydratase: Natoc_2503.
3) Phenylpyruvate <=> L-Phenylalanine. L-Phenylalanine + 2-Oxoglutarate <=> Phenylpyruvate + L-Glutamate (R00694, EC 2.6.1.1, 2.6.1.9). Catalysed by aspartate aminotransferase: Natoc_0994, Natoc_2571, Natoc_3660, Natoc_4216; histidinol-phosphate aminotransferase: Natoc_3603.

## Reaction sequence 59
1) Chorismate <=> Prephenate. Reaction R01715 (Natoc_3339), as in step 1 of reaction sequence 58.
2) Prephenate <=> 3-(4-Hydroxyphenyl)pyruvate. Prephenate + NAD+ <=> 3-(4-Hydroxyphenyl)pyruvate + CO2 + NADH + H+ (R01728, EC 1.3.1.12). Catalysed by prephenate dehydrogenase: Natoc_0896.
3) 3-(4-Hydroxyphenyl)pyruvate <=> L-Tyrosine. L-Tyrosine + 2-Oxoglutarate <=> 3-(4-Hydroxyphenyl)pyruvate + L-Glutamate (R00734, EC 2.6.1.1, 2.6.1.9). Catalysed by aspartate aminotransferase: Natoc_0994, Natoc_2571, Natoc_3660, Natoc_4216; histidinol-phosphate aminotransferase: Natoc_3603.

## Reaction sequence 60 (genes listed for only part of it)
1) L-Glutamate <=> 4-Aminobutanoate. Reaction R00261. No gene is listed for this step.
2) 4-Aminobutanoate <=> Succinate semialdehyde. 4-Aminobutanoate + 2-Oxoglutarate <=> Succinate semialdehyde + L-Glutamate (R01648, EC 2.6.1.19). Catalysed by 4-aminobutyrate aminotransferase: Natoc_1545, Natoc_2618, Natoc_4347.
3) Succinate semialdehyde <=> Succinate. Succinate semialdehyde + NAD+ + H2O <=> Succinate + NADH + H+ (R00713, EC 1.2.1.16). Catalysed by succinate-semialdehyde dehydrogenase / glutarate-semialdehyde dehydrogenase: Natoc_2255, Natoc_3980. Alternatively: Succinate semialdehyde + NADP+ + H2O <=> Succinate + NADPH + H+ (R00714, EC 1.2.1.16, 1.2.1.79). Catalysed by succinate-semialdehyde dehydrogenase / glutarate-semialdehyde dehydrogenase: Natoc_2255, Natoc_3980.

## Reaction sequence 61 (genes listed for only part of it)
1) D-Gluconic acid <=> 2-Dehydro-3-deoxy-D-gluconate. Reaction R01538 (Natoc_2547), as in step 1 of reaction sequence 12.
2) 2-Dehydro-3-deoxy-D-gluconate <=> D-Glyceraldehyde + Pyruvate. Reaction R08570. No gene is listed for this step.
3) New starting compound: D-Galactonate <=> 2-Dehydro-3-deoxy-D-galactonate. D-Galactonate <=> 2-Dehydro-3-deoxy-D-galactonate + H2O (R03033, EC 4.2.1.140, 4.2.1.6). Catalysed by galactonate dehydratase: Natoc_1270, Natoc_1865; gluconate/galactonate dehydratase: Natoc_2547.
4) 2-Dehydro-3-deoxy-D-galactonate <=> D-Glyceraldehyde + Pyruvate. Reaction R10616. No gene is listed for this step.
5) D-Glyceraldehyde <=> D-Glycerate. D-Glyceraldehyde + H2O + Oxidized ferredoxin <=> D-Glycerate + H+ + Reduced ferredoxin (R08571, EC 1.2.7.5). Catalysed by aldehyde:ferredoxin oxidoreductase: Natoc_0227, Natoc_0900, Natoc_2097, Natoc_2929.

## Reaction sequence 62 (genes listed for only part of it)
1) L-Histidine <=> Urocanate. L-Histidine <=> Urocanate + Ammonia (R01168, EC 4.3.1.3). Catalysed by histidine ammonia-lyase: Natoc_3228.
2) Urocanate <=> 4-Imidazolone-5-propanoate. 4-Imidazolone-5-propanoate <=> Urocanate + H2O (R02914, EC 4.2.1.49). Catalysed by urocanate hydratase: Natoc_3232.
3) 4-Imidazolone-5-propanoate <=> N-Formimino-L-glutamate. 4-Imidazolone-5-propanoate + H2O <=> N-Formimino-L-glutamate (R02288, EC 3.5.2.7). Catalysed by imidazolonepropionase: Natoc_3230.
4) N-Formimino-L-glutamate <=> N-Formyl-L-glutamate. Reaction R02286. No gene is listed for this step.
5) N-Formyl-L-glutamate <=> L-Glutamate. Reaction R00525. No gene is listed for this step.

## Reaction sequence 63
1) beta-D-Glucose 6-phosphate <=> D-Glucono-1,5-lactone 6-phosphate. beta-D-Glucose 6-phosphate + NAD+ <=> D-Glucono-1,5-lactone 6-phosphate + NADH + H+ (R10907, EC 1.1.1.388). Catalysed by NAD+ dependent glucose-6-phosphate dehydrogenase: Natoc_0279.

This pathway is Metabolic pathways - Natronococcus occultus.
KEGG pathway nou01100
